# Cardiolipin Biosynthesis CL(22:5(4Z,7Z,10Z,13Z,16Z)/22:5(7Z,10Z,13Z,16Z,19Z)/22:6(4Z,7Z,10Z,13Z,16Z,19Z)/16:0) (SMP0030009, PW030887)

Organism: Homo sapiens
Category: Metabolic

## Description
Cardiolipin (CL) is an important component of the inner mitochondrial membrane where it constitutes about 20% of the total lipid composition. It is essential for the optimal function of numerous enzymes that are involved in mitochondrial energy metabolism. (Wikipedia) Cardiolipin biosynthesis occurs mainly in the mitochondria, but there also exists an alternative synthesis route for CDP-diacylglycerol that takes place in the endoplasmic reticulum. This second route may supplement this pathway. All membrane-localized enzymes are coloured dark green in the image. First, dihydroxyacetone phosphate (or glycerone phosphate) from glycolysis is used by the cytosolic enzyme glycerol-3-phosphate dehydrogenase [NAD(+)] to synthesize sn-glycerol 3-phosphate. Second, the mitochondrial outer membrane enzyme glycerol-3-phosphate acyltransferase esterifies an acyl-group to the sn-1 position of sn-glycerol 3-phosphate to form 1-acyl-sn-glycerol 3-phosphate (lysophosphatidic acid or LPA). Third, the enzyme 1-acyl-sn-glycerol-3-phosphate acyltransferase converts LPA into phosphatidic acid (PA or 1,2-diacyl-sn-glycerol 3-phosphate) by esterifying an acyl-group to the sn-2 position of the glycerol backbone. PA is then transferred to the inner mitochondrial membrane to continue cardiolipin synthesis. Fourth, magnesium-dependent phosphatidate cytidylyltransferase catalyzes the conversion of PA into CDP-diacylglycerol. Fifth, CDP-diacylglycerol--glycerol-3-phosphate 3-phosphatidyltransferase synthesizes phosphatidylglycerophosphate (PGP). Sixth, phosphatidylglycerophosphatase and protein-tyrosine phosphatase dephosphorylates PGP to form phosphatidylglycerol (PG). Last, cardiolipin synthase catalyzes the synthesis of cardiolipin by transferring a phosphatidyl group from a second CDP-diacylglycerol to PG. It requires a divalent metal cation cofactor.

## Reactions
1. NADH + Dihydroxyacetone phosphate + Hydrogen Ion => NAD + Glycerol 3-phosphate; catalyst: Glycerol-3-phosphate dehydrogenase [NAD(+)], cytoplasmic (GPD1)
2. Osbondoyl-CoA + Glycerol 3-phosphate => Coenzyme A + LPA(22:5(4Z,7Z,10Z,13Z,16Z)/0:0); catalyst: Glycerol-3-phosphate acyltransferase 1, mitochondrial (GPAM)
3. Clupanodonoyl-CoA + LPA(22:5(4Z,7Z,10Z,13Z,16Z)/0:0) => Coenzyme A + PA(22:5(4Z,7Z,10Z,13Z,16Z)/22:5(7Z,10Z,13Z,16Z,19Z)); catalyst: 1-acyl-sn-glycerol-3-phosphate acyltransferase epsilon (AGPAT5)
4. Cytidine triphosphate + PA(22:5(4Z,7Z,10Z,13Z,16Z)/22:5(7Z,10Z,13Z,16Z,19Z)) => Pyrophosphate + CDP-DG(22:5(4Z,7Z,10Z,13Z,16Z)/22:5(7Z,10Z,13Z,16Z,19Z)); catalyst: Phosphatidate cytidylyltransferase 2 (CDS2); EC 2.7.7.41
5. CDP-DG(22:5(4Z,7Z,10Z,13Z,16Z)/22:5(7Z,10Z,13Z,16Z,19Z)) + Glycerol 3-phosphate => Cytidine monophosphate + PGP(22:5(4Z,7Z,10Z,13Z,16Z)/22:5(7Z,10Z,13Z,16Z,19Z)); catalyst: CDP-diacylglycerol--glycerol-3-phosphate 3-phosphatidyltransferase, mitochondrial (PGS1); EC 2.7.8.5
6. Water + PGP(22:5(4Z,7Z,10Z,13Z,16Z)/22:5(7Z,10Z,13Z,16Z,19Z)) => Phosphate + PG(22:5(4Z,7Z,10Z,13Z,16Z)/22:5(7Z,10Z,13Z,16Z,19Z)); catalyst: Phosphatidylglycerophosphatase and protein-tyrosine phosphatase 1 (PTPMT1)
7. CDP-DG(22:6(4Z,7Z,10Z,13Z,16Z,19Z)/16:0) + PG(22:5(4Z,7Z,10Z,13Z,16Z)/22:5(7Z,10Z,13Z,16Z,19Z)) => Cytidine monophosphate + CL(22:5(4Z,7Z,10Z,13Z,16Z)/22:5(7Z,10Z,13Z,16Z,19Z)/22:6(4Z,7Z,10Z,13Z,16Z,19Z)/16:0); catalyst: Cardiolipin synthase (CRLS1)

## Linked pathways
Glycolysis via Dihydroxyacetone phosphate

## Proteins
Phosphatidate cytidylyltransferase 2 (CDS2, O95674); Cardiolipin synthase (CRLS1, Q9UJA2); CDP-diacylglycerol--glycerol-3-phosphate 3-phosphatidyltransferase, mitochondrial (PGS1, Q32NB8); Glycerol-3-phosphate acyltransferase 1, mitochondrial (GPAM, Q9HCL2); Glycerol-3-phosphate dehydrogenase [NAD(+)], cytoplasmic (GPD1, P21695); Phosphatidylglycerophosphatase and protein-tyrosine phosphatase 1 (PTPMT1, Q8WUK0); 1-acyl-sn-glycerol-3-phosphate acyltransferase epsilon (AGPAT5, Q9NUQ2)

## Metabolites
CDP-DG(22:5(4Z,7Z,10Z,13Z,16Z)/22:5(7Z,10Z,13Z,16Z,19Z)); CDP-DG(22:6(4Z,7Z,10Z,13Z,16Z,19Z)/16:0); CL(22:5(4Z,7Z,10Z,13Z,16Z)/22:5(7Z,10Z,13Z,16Z,19Z)/22:6(4Z,7Z,10Z,13Z,16Z,19Z)/16:0); Clupanodonoyl-CoA; Coenzyme A; Cytidine monophosphate; Cytidine triphosphate; Dihydroxyacetone phosphate; Glycerol 3-phosphate; Hydrogen Ion; LPA(22:5(4Z,7Z,10Z,13Z,16Z)/0:0); NAD; NADH; Osbondoyl-CoA; PA(22:5(4Z,7Z,10Z,13Z,16Z)/22:5(7Z,10Z,13Z,16Z,19Z)); PG(22:5(4Z,7Z,10Z,13Z,16Z)/22:5(7Z,10Z,13Z,16Z,19Z)); PGP(22:5(4Z,7Z,10Z,13Z,16Z)/22:5(7Z,10Z,13Z,16Z,19Z)); Phosphate; Pyrophosphate; Water

## References
PMID 16678169, PMID 21173190, PMID 22409430, PMID 18238778, PMID 16460752, PMID 24549054, PMID 7772607, PMID 14702039, PMID 17974005